Pathway: 2-Oxocarboxylic acid metabolism - Desulfurivibrio alkaliphilus
KEGG pathway dak01210
Organism: Desulfurivibrio alkaliphilus (Prokaryotes > Bacteria > Thermodesulfobacteriota > Desulfurivibrio)
Genes are placed on KEGG's reference pathway by orthology. The organism may not use every step.
Class: Pathway map

2-Oxocarboxylic acids, also called 2-oxo acids and alpha-keto acids, are the most elementary set of metabolites that includes pyruvate (2-oxopropanoate), 2-oxobutanoate, oxaloacetate (2-oxosuccinate) and 2-oxoglutarate. This diagram illustrates the architecture of chain extension and modification reaction modules for 2-oxocarboxylic acids. The chain extension module RM001 is a tricarboxylic pathway where acetyl-CoA derived carbon is used to extend the chain length by one. The chain modification modules RM002 (including RM032) and RM033, together with a reductive amination step (RC00006 or RC00036), generate basic and branched-chain amino acids, respectively. The modification module RM030 is used in the biosynthesis of glucosinolates, a class of plant secondary metabolites, for conversion to oxime followed by addition of thio-glucose moiety. Furthermore, the chain extension from 2-oxoadipate to 2-oxosuberate is followed by coenzyme B biosynthesis in methonogenic archaea.

Valine/isoleucine biosynthesis, pyruvate => valine / 2-oxobutanoate => isoleucine (module M00019, complete in this genome)
1) Pyruvate => (S)-2-Acetolactate. (S)-2-Acetolactate + CO2 <=> 2 Pyruvate (R00226, EC 2.2.1.6). Catalysed by acetolactate synthase I/II/III large subunit: DaAHT2_0725; acetolactate synthase I/III small subunit: DaAHT2_0726.
2) (S)-2-Acetolactate <=> 3-Hydroxy-3-methyl-2-oxobutanoic acid (R05071, EC 1.1.1.86). Catalysed by ketol-acid reductoisomerase: DaAHT2_1105.
3) 3-Hydroxy-3-methyl-2-oxobutanoic acid => (R)-2,3-Dihydroxy-3-methylbutanoate. (R)-2,3-Dihydroxy-3-methylbutanoate + NADP+ <=> 3-Hydroxy-3-methyl-2-oxobutanoic acid + NADPH + H+ (R04440, EC 1.1.1.86). Catalysed by ketol-acid reductoisomerase: DaAHT2_1105.
* Alternative to steps 2-3: (S)-2-Acetolactate => (R)-2,3-Dihydroxy-3-methylbutanoate. (R)-2,3-Dihydroxy-3-methylbutanoate + NADP+ <=> (S)-2-Acetolactate + NADPH + H+ (R04439, EC 1.1.1.86). Catalysed by ketol-acid reductoisomerase: DaAHT2_1105.
4) (R)-2,3-Dihydroxy-3-methylbutanoate => 3-Methyl-2-oxobutanoic acid. (R)-2,3-Dihydroxy-3-methylbutanoate <=> 3-Methyl-2-oxobutanoic acid + H2O (R04441, EC 4.2.1.9). Catalysed by dihydroxy-acid dehydratase: DaAHT2_2250.
5) 3-Methyl-2-oxobutanoic acid <=> L-Valine. L-Valine + 2-Oxoglutarate <=> 3-Methyl-2-oxobutanoic acid + L-Glutamate (R01214, EC 2.6.1.42). Catalysed by branched-chain amino acid aminotransferase: DaAHT2_2175.
6) New starting compound: 2-Oxobutanoate => (S)-2-Aceto-2-hydroxybutanoate. Pyruvate + 2-Oxobutanoate <=> (S)-2-Aceto-2-hydroxybutanoate + CO2 (R08648, EC 2.2.1.6). Catalysed by acetolactate synthase I/II/III large subunit: DaAHT2_0725; acetolactate synthase I/III small subunit: DaAHT2_0726.
7) (S)-2-Aceto-2-hydroxybutanoate <=> (R)-3-Hydroxy-3-methyl-2-oxopentanoate (R05069, EC 1.1.1.86). Catalysed by ketol-acid reductoisomerase: DaAHT2_1105.
8) (R)-3-Hydroxy-3-methyl-2-oxopentanoate => (R)-2,3-Dihydroxy-3-methylpentanoate. (R)-2,3-Dihydroxy-3-methylpentanoate + NADP+ <=> (R)-3-Hydroxy-3-methyl-2-oxopentanoate + NADPH + H+ (R05068, EC 1.1.1.86). Catalysed by ketol-acid reductoisomerase: DaAHT2_1105.
9) (R)-2,3-Dihydroxy-3-methylpentanoate => (S)-3-Methyl-2-oxopentanoic acid. (R)-2,3-Dihydroxy-3-methylpentanoate <=> (S)-3-Methyl-2-oxopentanoic acid + H2O (R05070, EC 4.2.1.9). Catalysed by dihydroxy-acid dehydratase: DaAHT2_2250.
10) (S)-3-Methyl-2-oxopentanoic acid <=> L-Isoleucine. L-Isoleucine + 2-Oxoglutarate <=> (S)-3-Methyl-2-oxopentanoic acid + L-Glutamate (R02199, EC 2.6.1.42). Catalysed by branched-chain amino acid aminotransferase: DaAHT2_2175.

Citrate cycle, first carbon oxidation, oxaloacetate => 2-oxoglutarate (module M00010, complete in this genome)
1) Oxaloacetate + Acetyl-CoA => Citrate. Citrate + CoA <=> Acetyl-CoA + H2O + Oxaloacetate (R00351, EC 2.3.3.1). Catalysed by citrate synthase: DaAHT2_1655.
2) Citrate => Isocitrate. Citrate <=> cis-Aconitate + H2O (R01325, EC 4.2.1.3). Catalysed by aconitate hydratase: DaAHT2_1713. Then: Isocitrate <=> cis-Aconitate + H2O (R01900, EC 4.2.1.3). Catalysed by aconitate hydratase: DaAHT2_1713. Alternatively: Citrate <=> Isocitrate (R01324, EC 4.2.1.3). Catalysed by aconitate hydratase: DaAHT2_1713.
3) Isocitrate => 2-Oxoglutarate. Isocitrate + NADP+ <=> Oxalosuccinate + NADPH + H+ (R01899, EC 1.1.1.42). Catalysed by isocitrate dehydrogenase: DaAHT2_1237. Then: Oxalosuccinate <=> 2-Oxoglutarate + CO2 (R00268, EC 1.1.1.42). Catalysed by isocitrate dehydrogenase: DaAHT2_1237. Alternatively: Isocitrate + NADP+ <=> 2-Oxoglutarate + CO2 + NADPH + H+ (R00267, EC 1.1.1.42). Catalysed by isocitrate dehydrogenase: DaAHT2_1237.

Ornithine biosynthesis, glutamate => ornithine (module M00028, complete in this genome)
1) L-Glutamate => N-Acetyl-L-glutamate. Acetyl-CoA + L-Glutamate <=> CoA + N-Acetyl-L-glutamate (R00259, EC 2.3.1.1). Catalysed by amino-acid N-acetyltransferase: DaAHT2_1663; glutamate N-acetyltransferase / amino-acid N-acetyltransferase: DaAHT2_1660.
2) N-Acetyl-L-glutamate => N-Acetyl-L-glutamate 5-phosphate. ATP + N-Acetyl-L-glutamate <=> ADP + N-Acetyl-L-glutamate 5-phosphate (R02649, EC 2.7.2.8). Catalysed by acetylglutamate kinase: DaAHT2_2209.
3) N-Acetyl-L-glutamate 5-phosphate => N-Acetyl-L-glutamate 5-semialdehyde. N-Acetyl-L-glutamate 5-semialdehyde + Orthophosphate + NADP+ <=> N-Acetyl-L-glutamate 5-phosphate + NADPH + H+ (R03443, EC 1.2.1.38). Catalysed by N-acetyl-gamma-glutamyl-phosphate reductase: DaAHT2_0354.
4) N-Acetyl-L-glutamate 5-semialdehyde => N-Acetylornithine. N-Acetylornithine + 2-Oxoglutarate <=> N-Acetyl-L-glutamate 5-semialdehyde + L-Glutamate (R02283, EC 2.6.1.11). Catalysed by acetylornithine/N-succinyldiaminopimelate aminotransferase: DaAHT2_2210.
5) N-Acetylornithine => L-Ornithine. N-Acetylornithine + H2O <=> Acetate + L-Ornithine (R00669, EC 3.5.1.16). Catalysed by acetylornithine deacetylase: DaAHT2_0209. Alternatively: N-Acetylornithine + L-Glutamate <=> L-Ornithine + N-Acetyl-L-glutamate (R02282, EC 2.3.1.35). Catalysed by glutamate N-acetyltransferase / amino-acid N-acetyltransferase: DaAHT2_1660.

Leucine biosynthesis, 2-oxoisovalerate => 2-oxoisocaproate (module M00432, complete in this genome)
1) 3-Methyl-2-oxobutanoic acid + Acetyl-CoA => alpha-Isopropylmalate. alpha-Isopropylmalate + CoA <=> Acetyl-CoA + 3-Methyl-2-oxobutanoic acid + H2O (R01213, EC 2.3.3.13). Catalysed by 2-isopropylmalate synthase: DaAHT2_0543, DaAHT2_0807.
2) alpha-Isopropylmalate => (2R,3S)-3-Isopropylmalate. alpha-Isopropylmalate <=> 2-Isopropylmaleate + H2O (R03968, EC 4.2.1.33). Catalysed by 3-isopropylmalate/(R)-2-methylmalate dehydratase large subunit: DaAHT2_0530; 3-isopropylmalate/(R)-2-methylmalate dehydratase small subunit: DaAHT2_0531. Then: (2R,3S)-3-Isopropylmalate <=> 2-Isopropylmaleate + H2O (R04001, EC 4.2.1.33). Catalysed by 3-isopropylmalate/(R)-2-methylmalate dehydratase large subunit: DaAHT2_0530; 3-isopropylmalate/(R)-2-methylmalate dehydratase small subunit: DaAHT2_0531.
3) (2R,3S)-3-Isopropylmalate => 4-Methyl-2-oxopentanoate. (2R,3S)-3-Isopropylmalate + NAD+ <=> (2S)-2-Isopropyl-3-oxosuccinate + NADH + H+ (R04426, EC 1.1.1.85). Catalysed by 3-isopropylmalate dehydrogenase: DaAHT2_0936. Then: 4-Methyl-2-oxopentanoate + CO2 <=> (2S)-2-Isopropyl-3-oxosuccinate (R01652). Non-enzymatic.

Isoleucine biosynthesis, pyruvate => 2-oxobutanoate (module M00535, partly present)
1) Pyruvate => (R)-2-Methylmalate. Reaction R07399. No gene is listed for this step.
2) (R)-2-Methylmalate => 2-Methylmaleate. (R)-2-Methylmalate <=> 2-Methylmaleate + H2O (R03896, EC 4.2.1.35). Catalysed by 3-isopropylmalate/(R)-2-methylmalate dehydratase large subunit: DaAHT2_0530; 3-isopropylmalate/(R)-2-methylmalate dehydratase small subunit: DaAHT2_0531.
3) 2-Methylmaleate => D-erythro-3-Methylmalate. 2-Methylmaleate + H2O <=> D-erythro-3-Methylmalate (R03898, EC 4.2.1.35). Catalysed by 3-isopropylmalate/(R)-2-methylmalate dehydratase large subunit: DaAHT2_0530; 3-isopropylmalate/(R)-2-methylmalate dehydratase small subunit: DaAHT2_0531.
4) D-erythro-3-Methylmalate => 2-Oxobutanoate. 2-Oxobutanoate + CO2 + NADH + H+ <=> D-erythro-3-Methylmalate + NAD+ (R00994, EC 1.1.1.85). Catalysed by 3-isopropylmalate dehydrogenase: DaAHT2_0936.

Further reactions
* L-Aspartate => 4-Phospho-L-aspartate. ATP + L-Aspartate <=> ADP + 4-Phospho-L-aspartate (R00480, EC 2.7.2.4). Catalysed by aspartate kinase: DaAHT2_0808.
* 4-Phospho-L-aspartate => L-Aspartate 4-semialdehyde. L-Aspartate 4-semialdehyde + Orthophosphate + NADP+ <=> 4-Phospho-L-aspartate + NADPH + H+ (R02291, EC 1.2.1.11). Catalysed by aspartate-semialdehyde dehydrogenase: DaAHT2_0544.
* 2-Oxoglutarate <=> L-Glutamate. L-Alanine + 2-Oxoglutarate <=> Pyruvate + L-Glutamate (R00258, EC 2.6.1.2). Catalysed by alanine-synthesizing transaminase: DaAHT2_1654.
* Links 2-Oxoglutarate + L-Phenylalanine and L-Glutamate + Phenylpyruvate. L-Phenylalanine + 2-Oxoglutarate <=> Phenylpyruvate + L-Glutamate (R00694, EC 2.6.1.1). Catalysed by aspartate aminotransferase: DaAHT2_0356; aspartate aminotransferase: DaAHT2_0099.
* Links 2-Oxoglutarate + L-Tyrosine and L-Glutamate + 3-(4-Hydroxyphenyl)pyruvate. L-Tyrosine + 2-Oxoglutarate <=> 3-(4-Hydroxyphenyl)pyruvate + L-Glutamate (R00734, EC 2.6.1.1). Catalysed by aspartate aminotransferase: DaAHT2_0356; aspartate aminotransferase: DaAHT2_0099.
* 2-Oxoglutarate => Succinyl-CoA. 2 Reduced ferredoxin + Succinyl-CoA + CO2 + 2 H+ <=> 2 Oxidized ferredoxin + 2-Oxoglutarate + CoA (R01197, EC 1.2.7.11, 1.2.7.3). Catalysed by 2-oxoglutarate/2-oxoacid ferredoxin oxidoreductase subunit alpha: DaAHT2_0202; 2-oxoglutarate/2-oxoacid ferredoxin oxidoreductase subunit beta: DaAHT2_0201.
* Pyruvate => Acetyl-CoA. 2 Reduced ferredoxin + Acetyl-CoA + CO2 + 2 H+ <=> 2 Oxidized ferredoxin + Pyruvate + CoA (R01196, EC 1.2.7.1, 1.2.7.11). Catalysed by 2-oxoglutarate/2-oxoacid ferredoxin oxidoreductase subunit alpha: DaAHT2_0202; 2-oxoglutarate/2-oxoacid ferredoxin oxidoreductase subunit beta: DaAHT2_0201; pyruvate-ferredoxin/flavodoxin oxidoreductase: DaAHT2_0906.
* Pyruvate => Acetyl-CoA. Pyruvate + CoA + Oxidized flavodoxin <=> Acetyl-CoA + CO2 + Reduced flavodoxin (R10866, EC 1.2.8.1). Catalysed by pyruvate-ferredoxin/flavodoxin oxidoreductase: DaAHT2_0906.
* 2-Oxobutanoate <=> (S)-2-Aminobutanoate. (S)-2-Aminobutanoate + 2-Oxoglutarate <=> 2-Oxobutanoate + L-Glutamate (R10991, EC 2.6.1.42). Catalysed by branched-chain amino acid aminotransferase: DaAHT2_2175.
* Oxaloacetate <=> L-Aspartate. L-Aspartate + 2-Oxoglutarate <=> Oxaloacetate + L-Glutamate (R00355, EC 2.6.1.1). Catalysed by aspartate aminotransferase: DaAHT2_0356; aspartate aminotransferase: DaAHT2_0099.
* alpha-Isopropylmalate => (2R,3S)-3-Isopropylmalate. (2R,3S)-3-Isopropylmalate <=> alpha-Isopropylmalate (R10170, EC 4.2.1.33). Catalysed by 3-isopropylmalate/(R)-2-methylmalate dehydratase large subunit: DaAHT2_0530; 3-isopropylmalate/(R)-2-methylmalate dehydratase small subunit: DaAHT2_0531.
* (2R,3S)-3-Isopropylmalate => 4-Methyl-2-oxopentanoate. (2R,3S)-3-Isopropylmalate + NAD+ <=> 4-Methyl-2-oxopentanoate + CO2 + NADH + H+ (R10052, EC 1.1.1.85). Catalysed by 3-isopropylmalate dehydrogenase: DaAHT2_0936.
* 4-Methyl-2-oxopentanoate <=> L-Leucine. L-Leucine + 2-Oxoglutarate <=> 4-Methyl-2-oxopentanoate + L-Glutamate (R01090, EC 2.6.1.42). Catalysed by branched-chain amino acid aminotransferase: DaAHT2_2175.
* 2-(2'-Methylthio)ethylmalic acid <=> 3-(2'-Methylthio)ethylmalic acid (R08620, EC 4.2.1.170). Catalysed by 3-isopropylmalate/(R)-2-methylmalate dehydratase large subunit: DaAHT2_0530.
* Links 2-Oxo-5-methylthiopentanoic acid and Homomethionine. 2-Oxo-5-methylthiopentanoic acid + L-Amino acid <=> Homomethionine + 2-Oxo acid (R08622, EC 2.6.1.-). Catalysed by branched-chain amino acid aminotransferase: DaAHT2_2175.
* 2-(3'-Methylthio)propylmalic acid <=> 3-(3'-Methylthio)propylmalic acid (R08624, EC 4.2.1.170). Catalysed by 3-isopropylmalate/(R)-2-methylmalate dehydratase large subunit: DaAHT2_0530.
* Links 2-Oxo-6-methylthiohexanoic acid and Dihomomethionine. 2-Oxo-6-methylthiohexanoic acid + L-Amino acid <=> Dihomomethionine + 2-Oxo acid (R08626, EC 2.6.1.-). Catalysed by branched-chain amino acid aminotransferase: DaAHT2_2175.
* 2-(4'-Methylthio)butylmalic acid <=> 3-(4'-Methylthio)butylmalic acid (R08628, EC 4.2.1.170). Catalysed by 3-isopropylmalate/(R)-2-methylmalate dehydratase large subunit: DaAHT2_0530.
* 2-(5'-Methylthio)pentylmalic acid <=> 3-(5'-Methylthio)pentylmalic acid (R08634, EC 4.2.1.170). Catalysed by 3-isopropylmalate/(R)-2-methylmalate dehydratase large subunit: DaAHT2_0530.
* 2-(6'-Methylthio)hexylmalic acid <=> 3-(6'-Methylthio)hexylmalic acid (R08641, EC 4.2.1.170). Catalysed by 3-isopropylmalate/(R)-2-methylmalate dehydratase large subunit: DaAHT2_0530.
* 2-(7'-Methylthio)heptylmalic acid <=> 3-(7'-Methylthio)heptylmalic acid (R08645, EC 4.2.1.170). Catalysed by 3-isopropylmalate/(R)-2-methylmalate dehydratase large subunit: DaAHT2_0530.

Modules complete in this genome
* Valine/isoleucine biosynthesis, pyruvate => valine / 2-oxobutanoate => isoleucine (M00019)
* Ornithine biosynthesis, glutamate => ornithine (M00028)
* Citrate cycle, first carbon oxidation, oxaloacetate => 2-oxoglutarate (M00010)
* Leucine biosynthesis, 2-oxoisovalerate => 2-oxoisocaproate (M00432)
* Pyruvate oxidation, pyruvate => acetyl-CoA (M00307)
